Organism: Rattus norvegicus
Category: Metabolic

Description
A triglyceride (TG, triacylglycerol, TAG, or triacylglyceride) is an ester derived from glycerol and three fatty acids. Triglycerides are the main constituents of body fat in humans and other animals, as well as vegetable fat. They are also present in the blood to enable the bidirectional transference of adipose fat and blood glucose from the liver, and are a major component of human skin oils (Wikipedia). De novo biosynthesis of triglycerides is also known as the phosphatidic acid pathway, and it is mainly associated with the liver and adipose tissue. All membrane-localized enzymes are coloured dark green in the image. First, dihydroxyacetone phosphate (or glycerone phosphate) from glycolysis is used by the cytosolic enzyme glycerol-3-phosphate dehydrogenase [NAD(+)] to synthesize sn-glycerol 3-phosphate. Second, the mitochondrial outer membrane enzyme glycerol-3-phosphate acyltransferase esterifies an acyl-group to the sn-1 position of sn-glycerol 3-phosphate to form 1-acyl-sn-glycerol 3-phosphate (lysophosphatidic acid or LPA). The next three steps are localized to the endoplasmic reticulum membrane. The enzyme 1-acyl-sn-glycerol-3-phosphate acyltransferase converts LPA into phosphatidic acid (1,2-diacyl-sn-glycerol 3-phosphate) by esterifying an acyl-group to the sn-2 position of the glycerol backbone. Next, magnesium-dependent phosphatidate phosphatase catalyzes the conversion of phosphatidic acid into diacylglycerol. Last, the enzyme diacylglycerol O-acyltransferase synthesizes triacylglycerol from diacylglycerol and a fatty acyl-CoA.

Steps
1. NADH + Dihydroxyacetone phosphate + Hydrogen Ion => NAD + Glycerol 3-phosphate; enzyme: Glycerol-3-phosphate dehydrogenase [NAD(+)], cytoplasmic (Gpd1l)
2. Pentadecanoyl-CoA + Glycerol 3-phosphate => Coenzyme A + LPA(15:0/0:0); enzyme: Glycerol-3-phosphate acyltransferase 2, mitochondrial (Gpat2)
3. Transport: LPA(15:0/0:0) [Mitochondrial Outer Membrane] => LPA(15:0/0:0) [Endoplasmic Reticulum Membrane]
4. LPA(15:0/0:0) + gamma-Linolenoyl-CoA => Coenzyme A + PA(15:0/18:3(6Z,9Z,12Z)); enzyme: 1-acylglycerol-3-phosphate O-acyltransferase 1
5. PA(15:0/18:3(6Z,9Z,12Z)) + Water => DG(15:0/18:3(6Z,9Z,12Z)/0:0) + Phosphate; enzyme: Lipin 2
6. DG(15:0/18:3(6Z,9Z,12Z)/0:0) + Dihomo-gamma-Linolenoyl-CoA => TG(15:0/18:3(6Z,9Z,12Z)/20:3(8Z,11Z,14Z)) + Coenzyme A; enzyme: Diacylglycerol O-acyltransferase (Dgat1)

Linked pathways
Glycolysis via Dihydroxyacetone phosphate

Proteins
Glycerol-3-phosphate dehydrogenase [NAD(+)] (Gpd1l, D3ZAP9); Glycerol-3-phosphate acyltransferase 2, mitochondrial (Gpat2, D3ZI76); 1-acylglycerol-3-phosphate O-acyltransferase 1; Lipin 2; Diacylglycerol O-acyltransferase 1 (Dgat1, Q9ERM3)

Metabolites
Coenzyme A; DG(15:0/18:3(6Z,9Z,12Z)/0:0); Dihomo-gamma-Linolenoyl-CoA; Dihydroxyacetone phosphate; Glycerol 3-phosphate; Hydrogen Ion; LPA(15:0/0:0); NAD; NADH; PA(15:0/18:3(6Z,9Z,12Z)); Pentadecanoyl-CoA; Phosphate; TG(15:0/18:3(6Z,9Z,12Z)/20:3(8Z,11Z,14Z)); Water; gamma-Linolenoyl-CoA

Pathway: De Novo Triacylglycerol Biosynthesis TG(15:0/18:3(6Z,9Z,12Z)/20:3(8Z,11Z,14Z)) (SMP0088931, PW089950)